Bile acid metabolism in Streptococcus agalactiae GB00932
Subsystem of AGORA2 Streptococcus agalactiae GB00932, a genome-scale metabolic model of Streptococcus agalactiae GB00932, version 2.01. It holds 4 reactions and 6 genes.

1. 7alpha,12alpha-dihydroxy-3-oxochol-4-enoate hydro-lyase (DHOCEHL)
   7alpha,12alpha-Dihydroxy-3-oxochol-4-enoate ⇌ H2O + 12alpha-Hydroxy-3-oxochola-4,6-dienoate  (cytosol)
   Genes: WP_000022836.1

2. Glycodeoxycholate hydrolysis by bile salt hydrolase (EC 3.5.1.24) (GDCABSHe)
   Glycodeoxycholic Acid + H2O → deoxycholic acid + Glycine + H+  (extracellular space)
   Genes: SAG0363_RS118855 or WP_001866146.1 or QOR44_RS00735 or QOR44_RS03605

3. rxn03289 (HC01459OR)
   3alpha,7alpha,12alpha,24-Tetrahydroxy-5beta-cholestanoyl-CoA + NAD+ ⇌ 3alpha,7alpha,12alpha-trihydroxy-24-oxo-5beta-cholestan-26-oyl-CoA(4-) + H+ + NADH  (cytosol)
   Genes: SAG0363_RS111025

4. Taurodeoxycholate hydrolysis by bile salt hydrolase (EC 3.5.1.24) (TDCABSHe)
   H2O + Taurodeoxycholic acid → deoxycholic acid + Taurine  (extracellular space)
   Genes: QOR44_RS00735 or WP_001866146.1 or QOR44_RS03605 or SAG0363_RS118855

Genes: WP_000022836.1, SAG0363_RS118855, WP_001866146.1, QOR44_RS00735, QOR44_RS03605, SAG0363_RS111025